A KEGG organism pathway
Organism: Lactobacillus acidophilus FSI4 (Prokaryotes > Bacteria > Bacilli > Lactobacillus)
Derived from the reference map by orthology, which does not show that the pathway is active here.

[Reaction sequence 1]
(1) D-Fructose 6-phosphate => D-Glucosamine 6-phosphate. L-Glutamine + D-Fructose 6-phosphate <=> L-Glutamate + D-Glucosamine 6-phosphate (R00768, EC 2.6.1.16). Catalysed by glutamine---fructose-6-phosphate transaminase (isomerizing): glmS (SD55_0489).
(2) D-Glucosamine 6-phosphate => alpha-D-Glucosamine 1-phosphate. alpha-D-Glucosamine 1-phosphate <=> D-Glucosamine 6-phosphate (R02060, EC 5.4.2.10). Catalysed by phosphoglucosamine mutase: glmM (SD55_0737).
(3) alpha-D-Glucosamine 1-phosphate => N-Acetyl-alpha-D-glucosamine 1-phosphate. Acetyl-CoA + alpha-D-Glucosamine 1-phosphate <=> CoA + N-Acetyl-alpha-D-glucosamine 1-phosphate (R05332, EC 2.3.1.157). Catalysed by bifunctional UDP-N-acetylglucosamine pyrophosphorylase / glucosamine-1-phosphate N-acetyltransferase: glmU (SD55_0212).
(4) N-Acetyl-alpha-D-glucosamine 1-phosphate => UDP-N-acetyl-alpha-D-glucosamine. UTP + N-Acetyl-alpha-D-glucosamine 1-phosphate <=> Diphosphate + UDP-N-acetyl-alpha-D-glucosamine (R00416, EC 2.7.7.23). Catalysed by bifunctional UDP-N-acetylglucosamine pyrophosphorylase / glucosamine-1-phosphate N-acetyltransferase: glmU.
(5) UDP-N-acetyl-alpha-D-glucosamine => UDP-N-acetyl-3-(1-carboxyvinyl)-D-glucosamine. Phosphoenolpyruvate + UDP-N-acetyl-alpha-D-glucosamine <=> UDP-N-acetyl-3-(1-carboxyvinyl)-D-glucosamine + Orthophosphate (R00660, EC 2.5.1.7). Catalysed by UDP-N-acetylglucosamine 1-carboxyvinyltransferase: SD55_0227.
(6) UDP-N-acetyl-3-(1-carboxyvinyl)-D-glucosamine => UDP-N-acetylmuramate. UDP-N-acetylmuramate + NAD+ <=> UDP-N-acetyl-3-(1-carboxyvinyl)-D-glucosamine + NADH + H+ (R03191, EC 1.3.1.98). Catalysed by UDP-N-acetylmuramate dehydrogenase: murB (SD55_0730). Alternatively: UDP-N-acetylmuramate + NADP+ <=> UDP-N-acetyl-3-(1-carboxyvinyl)-D-glucosamine + NADPH + H+ (R03192, EC 1.3.1.98). Catalysed by UDP-N-acetylmuramate dehydrogenase: murB.

[Reaction sequence 2]
(1) alpha-D-Galactose => alpha-D-Galactose 1-phosphate. ATP + alpha-D-Galactose <=> ADP + alpha-D-Galactose 1-phosphate (R01092, EC 2.7.1.6). Catalysed by galactokinase: galK (SD55_1437).
(2) alpha-D-Galactose 1-phosphate => UDP-alpha-D-galactose. UDP-glucose + alpha-D-Galactose 1-phosphate <=> D-Glucose 1-phosphate + UDP-alpha-D-galactose (R00955, EC 2.7.7.12). Catalysed by UDPglucose--hexose-1-phosphate uridylyltransferase: galT (SD55_1436).

[Further reactions]
* D-Fructose 6-phosphate <=> D-Mannose 6-phosphate. D-Mannose 6-phosphate <=> D-Fructose 6-phosphate (R00772, EC 5.3.1.8). Catalysed by mannose-6-phosphate isomerase: SD55_0763.
* alpha-D-Glucose 6-phosphate => D-Glucose 1-phosphate. D-Glucose 1-phosphate <=> alpha-D-Glucose 6-phosphate (R00959, EC 5.4.2.2). Catalysed by phosphoglucomutase: SD55_0709.
* UDP-glucose <=> UDP-alpha-D-galactose (R00291, EC 5.1.3.2). Catalysed by UDP-glucose 4-epimerase: SD55_1045, galE (SD55_1446).
* D-Glucose 1-phosphate => ADP-glucose. ATP + D-Glucose 1-phosphate <=> Diphosphate + ADP-glucose (R00948, EC 2.7.7.27). Catalysed by glucose-1-phosphate adenylyltransferase: glgC (SD55_0704), glgD (SD55_0705).
* alpha-D-Glucose 6-phosphate <=> D-Fructose 6-phosphate (R13199, EC 5.3.1.9). Catalysed by glucose-6-phosphate isomerase: pgi (SD55_0770).
* D-Fructose => D-Fructose 6-phosphate. ATP + D-Fructose <=> ADP + D-Fructose 6-phosphate (R00760, EC 2.7.1.4). Catalysed by fructokinase: SD55_0015.

This pathway is Biosynthesis of nucleotide sugars - Lactobacillus acidophilus FSI4.
KEGG pathway laf01250
Class: Pathway map

[Modules complete in this genome]
* UDP-Gal biosynthesis, Gal => UDP-Gal (M00554)
* UDP-GlcNAc biosynthesis, prokaryotes, Fru-6P => UDP-GlcNAc (M00909)
* UDP-MurNAc biosynthesis, Fru-6P => UDP-MurNAc (M00995)
